One subsystem of m_model (jdtibochab/coralme-models), a genome-scale metabolic model of an organism or community that the file does not name: 25 reactions and 24 genes.

1. Adenylate kinase, EC 2.7.4.3
   ATP + AMP <=> 2 ADP  (cytosol)
   Genes: B488_RS03080

2. Adenylosuccinate synthase, EC 6.3.4.4
   L-Aspartate + GTP + IMP => GDP + 2 H+ + Phosphate + N6-(1,2-Dicarboxyethyl)-AMP  (cytosol)
   Genes: B488_RS05710

3. Adenylsuccinate lyase, EC 4.3.2.2
   N6-(1,2-Dicarboxyethyl)-AMP <=> Fumarate + AMP  (cytosol)
   Genes: B488_RS02595 or B488_RS02205

4. Adenylosuccinate lyase, EC 4.3.2.2
   (S)-2-[5-Amino-1-(5-phospho-D-ribosyl)imidazole-4-carboxamido]succinate <=> 5-Amino-1-(5-Phospho-D-ribosyl)imidazole-4-carboxamide + Fumarate  (cytosol)
   Genes: B488_RS02595 or B488_RS01040 or B488_RS02205 or B488_RS02155

5. Phosphoribosylaminoimidazolecarboxamide formyltransferase, EC 2.1.2.3
   5-Amino-1-(5-Phospho-D-ribosyl)imidazole-4-carboxamide + 10-Formyltetrahydrofolate <=> 5-Formamido-1-(5-phospho-D-ribosyl)imidazole-4-carboxamide + 5,6,7,8-Tetrahydrofolate  (cytosol)
   Genes: B488_RS06010

6. IMP cyclohydrolase, EC 2.1.2.3, 3.5.4.10
   H2O + IMP <=> 5-Formamido-1-(5-phospho-D-ribosyl)imidazole-4-carboxamide  (cytosol)
   Genes: B488_RS06010

7. Deoxyadenylate kinase, EC 2.7.4.11, 2.7.4.13, 2.7.4.3
   DAMP + ATP <=> DADP + ADP  (cytosol)
   Genes: B488_RS01830

8. Nucleoside-diphosphate kinase (ATP:dADP), EC 2.7.4.6
   DADP + ATP <=> ADP + DATP  (cytosol)
   Genes: B488_RS01215

9. Deoxyguanylate kinase (dGMP:ATP), EC 2.7.4.12, 2.7.4.13, 2.7.4.8
   DGMP + ATP <=> DGDP + ADP  (cytosol)
   Genes: B488_RS01550

10. Nucleoside-diphosphate kinase (ATP:dGDP), EC 2.7.4.6
   DGDP + ATP <=> DGTP + ADP  (cytosol)
   Genes: B488_RS01215

11. GTP diphosphokinase, EC 2.7.6.5
   GTP + ATP => Guanosine 3'-diphosphate 5'-triphosphate + H+ + AMP  (cytosol)
   Genes: B488_RS03350

12. Guanosine-5'-triphosphate,3'-diphosphate diphosphatase, EC 3.6.1.11, 3.6.1.40
   Guanosine 3'-diphosphate 5'-triphosphate + H2O <=> Guanosine 3',5'-bis(diphosphate) + Phosphate + H+  (cytosol)
   Genes: B488_RS05150

13. Guanosine-3',5'-bis(diphosphate) 3'-diphosphatase, EC 3.1.7.2
   Guanosine 3',5'-bis(diphosphate) + H2O => Diphosphate + GDP  (cytosol)
   Genes: B488_RS03350

14. Guanine phosphoribosyltransferase, EC 2.4.2.22, 2.4.2.7, 2.4.2.8
   Guanine + 5-Phospho-alpha-D-ribose 1-diphosphate => GMP + Diphosphate  (cytosol)
   Genes: B488_RS03165

15. Guanylate kinase (GMP:ATP), EC 2.7.4.8
   GMP + ATP <=> GDP + ADP  (cytosol)
   Genes: B488_RS04840

16. IMP dehydrogenase, EC 1.1.1.205
   H2O + NAD+ + IMP => Xanthosine 5'-phosphate + H+ + NADH  (cytosol)
   Genes: B488_RS03860

17. GMP synthase, EC 6.3.5.2
   Xanthosine 5'-phosphate + H2O + ATP + L-Glutamine => GMP + L-Glutamate + 2 H+ + Diphosphate + AMP  (cytosol)
   Genes: B488_RS03320

18. Nucleoside-diphosphate kinase (ATP:GDP), EC 2.7.4.6
   GDP + ATP <=> GTP + ADP  (cytosol)
   Genes: B488_RS01215

19. Phosphoribosylglycinamide synthase, EC 6.3.4.13
   5-Phospho-beta-D-ribosylamine + ATP + Glycine => H+ + ADP + N1-(5-Phospho-D-ribosyl)glycinamide + Phosphate  (cytosol)
   Genes: B488_RS03910

20. Phosphoribosylformylglycinamidine synthase, EC 6.3.5.3
   H2O + ATP + N2-Formyl-N1-(5-phospho-D-ribosyl)glycinamide + L-Glutamine => L-Glutamate + H+ + ADP + 2-(Formamido)-N1-(5-phospho-D-ribosyl)acetamidine + Phosphate  (cytosol)
   Genes: B488_RS02570

21. Phosphoribosylaminoimidazole synthase, EC 6.3.3.1
   ATP + 2-(Formamido)-N1-(5-phospho-D-ribosyl)acetamidine => 2 H+ + ADP + 5-amino-1-(5-phospho-D-ribosyl)imidazole + Phosphate  (cytosol)
   Genes: B488_RS06625

22. Phosphoribosylaminoimidazole carboxylase, EC 4.1.1.21
   CO2 + 5-amino-1-(5-phospho-D-ribosyl)imidazole <=> 5-amino-1-(5-phospho-D-ribosyl)imidazole-4-carboxylate + H+  (cytosol)
   Genes: B488_RS04135 and B488_RS04130

23. Phosphoribosylaminoimidazolesuccinocarboxamide synthase, EC 6.3.2.6
   ATP + 5-amino-1-(5-phospho-D-ribosyl)imidazole-4-carboxylate + L-Aspartate <=> (S)-2-[5-Amino-1-(5-phospho-D-ribosyl)imidazole-4-carboxamido]succinate + H+ + ADP + Phosphate  (cytosol)
   Genes: B488_RS02590

24. Ribonucleoside-diphosphate reductase (ADP), EC 1.17.4.1
   Reduced thioredoxin + ADP => DADP + Oxidized thioredoxin + H2O  (cytosol)
   Genes: B488_RS01775 and B488_RS01770

25. Ribonucleoside-diphosphate reductase (GDP), EC 1.17.4.1
   GDP + Reduced thioredoxin => Oxidized thioredoxin + DGDP + H2O  (cytosol)
   Genes: B488_RS01775 and B488_RS01770

Genes: B488_RS03080, B488_RS02595, B488_RS02205, B488_RS01040, B488_RS02155, B488_RS05710, B488_RS06010, B488_RS04135, B488_RS04130, B488_RS01830, B488_RS01550, B488_RS04840, B488_RS03320, B488_RS05150, B488_RS03350, B488_RS03165, B488_RS03860, B488_RS01215, B488_RS03910, B488_RS06625, B488_RS02590, B488_RS02570, B488_RS01775, B488_RS01770

Subsystem: Purine Metabolism